One subsystem of AGORA2 Salmonella enterica subsp enterica serovar Newport str Levine 15, a genome-scale metabolic model of Salmonella enterica subsp enterica serovar Newport str Levine 15, version 2.01: 17 reactions and 23 genes.

1. 5aizc decarboxylase, EC 4.1.1.21
   5-amino-1-(5-phospho-D-ribosyl)imidazole-4-carboxylate + H+ → 5-amino-1-(5-phospho-D-ribosyl)imidazole + CO2  (cytosol)
   Genes: (SEENLE15_RS18075 and SEENLE15_RS18080) or SEENLE15_RS18080 or SEENLE15_RS18075
   MetaNetX MNXR81638

2. 5-Hydroxyisourate amidohydrolase
   5-Hydroxyisourate + H2O ⇌ 5-Hydroxy-2-oxo-4-ureido-2,5-dihydro-1H-imidazole-5-carboxylate + H+  (cytosol)
   Genes: WP_000126581.1 or SEENLE15_RS14925 or WP_000459930.1

3. Adenosine Deaminase, EC 3.5.4.4
   Adenosine + H2O + H+ → Inosine + Ammonium  (cytosol)
   Genes: WP_000565579.1 or SEENLE15_RS12985
   Rhea 24411; KEGG R01560; MetaNetX MNXR95432

4. Purine-Nucleoside Phosphorylase (Inosine), EC 2.4.2.1, 2.4.2.15
   Inosine + phosphate ⇌ Hypoxanthine + alpha-D-Ribose 1-phosphate  (cytosol)
   Genes: SEENLE15_RS21100 or SEENLE15_RS07490 or (WP_000224864.1 or WP_001119750.1)
   Rhea 27649; KEGG R01863; MetaNetX MNXR103347

5. Purine-Nucleoside Phosphorylase (Deoxyinosine), EC 2.4.2.1, 2.4.2.4
   Deoxyinosine + phosphate ⇌ 2-Deoxy-D-ribose 1-phosphate + Hypoxanthine  (cytosol)
   Genes: SEENLE15_RS21100 or SEENLE15_RS07490 or (WP_001119750.1 or WP_000224864.1)
   Rhea 27753; KEGG R02748; MetaNetX MNXR103348

6. Purine-Nucleoside Phosphorylase (Deoxyadenosine), EC 2.4.2.1
   2-deoxyadenosine + phosphate ⇌ 2-Deoxy-D-ribose 1-phosphate + Adenine  (cytosol)
   Genes: SEENLE15_RS21100 or SEENLE15_RS07490 or (WP_001119750.1 or WP_000224864.1)
   Rhea 27745; KEGG R02557; MetaNetX MNXR103344

7. Purine-Nucleoside Phosphorylase (Deoxyguanosine), EC 2.4.2.1, 2.4.2.4
   Deoxyguanosine + phosphate ⇌ 2-Deoxy-D-ribose 1-phosphate + Guanine  (cytosol)
   Genes: SEENLE15_RS21100 or SEENLE15_RS07490 or (WP_000224864.1 or WP_001119750.1)
   Rhea 27741; KEGG R01969; MetaNetX MNXR103346

8. Guanine Deaminase, EC 3.5.4.3
   Guanine + H2O + H+ → Ammonium + Xanthine  (cytosol)
   Genes: SEENLE15_RS12985 or WP_000565579.1
   Rhea 14668; KEGG R01676; MetaNetX MNXR100464

9. Xanthine phosphoribosyltransferase, reversible, EC 2.4.2.22, 2.4.2.8
   Diphosphate + Xanthosine 5-phosphate ⇌ 5-Phospho-alpha-D-ribose 1-diphosphate + Xanthine  (cytosol)
   Genes: SEENLE15_RS20040 or SEENLE15_RS19240 or WP_001292018.1
   MetaNetX MNXR70076

10. Purine-Nucleoside Phosphorylase (Guanosine), EC 2.4.2.1, 2.4.2.15
   Guanosine + phosphate ⇌ Guanine + alpha-D-Ribose 1-phosphate  (cytosol)
   Genes: SEENLE15_RS21100 or SEENLE15_RS07490 or (WP_001119750.1 or WP_000224864.1)
   Rhea 13236; KEGG R02147; MetaNetX MNXR103345

11. Purine nucleoside:orthophosphate ribosyltransferase
   Nebularine + phosphate ⇌ Purine + alpha-D-Ribose 1-phosphate  (cytosol)
   Genes: WP_001119750.1 or WP_000224864.1

12. adenosine hydrolase, EC 3.2.2.8
   Adenosine + H2O → Adenine + D-ribose  (cytosol)
   Genes: SEENLE15_RS20680
   MetaNetX MNXR68287

13. allantoinase, EC 3.5.2.5
   Allantoin + H2O → allantoate + H+  (cytosol)
   Genes: SEENLE15_RS18130
   MetaNetX MNXR81659

14. Allantoate amidinohydrolase, EC 3.5.3.4
   allantoate + H2O ⇌ (-)-Ureidoglycolate + Urea  (cytosol)
   Genes: WP_000195691.1
   MetaNetX MNXR665

15. ureidoglycolate dehydrogenase, EC 1.1.1.154
   NAD+ + (-)-Ureidoglycolate → H+ + NADH + Oxalureate  (cytosol)
   Genes: (SEENLE15_RS18105 or WP_000703936.1 or WP_000104231.1) or (SEENLE15_RS18105 or WP_000104231.1 or WP_000703936.1)
   MetaNetX MNXR5296

16. (S)-urdglyc[c]:nad[c]P+ oxidoreductase, EC 1.1.1.154
   NADP+ + (-)-Ureidoglycolate ⇌ H+ + NADPH + Oxalureate  (cytosol)
   Genes: (WP_000104231.1 or WP_000703936.1 or SEENLE15_RS18105) or (WP_000104231.1 or WP_000703936.1 or SEENLE15_RS18105)
   MetaNetX MNXR6856

17. 5-Nucleotidase (IMP), EC 3.1.3.5, 3.1.3.99
   H2O + IMP → Inosine + phosphate  (cytosol)
   Genes: SEENLE15_RS18270 or SEENLE15_RS20770 or SEENLE15_RS23430
   Rhea 27721; KEGG R01126; MetaNetX MNXR102030

Subsystem: Purine catabolism